EMBL GEMs Prevotella oralis ATCC 33269: Glycine and Serine Metabolism
Organism: Prevotella oralis ATCC 33269
9 reactions and 9 genes.
The model file names no subsystems; reactions are grouped by the subsystem or pathway that their identifiers have in BiGG, VMH, KEGG or MetaCyc, so a group may be only a fragment of its pathway.

1. D-serine dehydrogenase (DSERDHr)
   NADP+ + D-Serine <-> 2-Aminomalonate semialdehyde + H+ + NADPH  (cytosol)
   Genes: HMPREF0663_RS01020 [WP_004368180_1]

2. L-serine dehydrogenase (LSERDHr), EC 1.1.1.276
   NADP+ + L-Serine <-> 2-Aminomalonate semialdehyde + H+ + NADPH  (cytosol)
   Genes: HMPREF0663_RS01020 [WP_004368180_1]

3. Glycerate kinase (GLYCK2), EC 2.7.1.31
   ATP + (R)-Glycerate -> D-Glycerate 2-phosphate + ADP + H+  (cytosol)
   Genes: HMPREF0663_RS09905 [WP_004370367_1]

4. Phosphoglycerate dehydrogenase (PGCD), EC 1.1.1.95
   3-Phospho-D-glycerate + NAD+ -> 3-Phosphohydroxypyruvate + H+ + NADH  (cytosol)
   Genes: HMPREF0663_RS10665 [WP_004370551_1]

5. Phosphoserine transaminase (PSERT), EC 2.6.1.52
   3-Phosphohydroxypyruvate + L-Glutamate -> 2-Oxoglutarate + O-Phospho-L-serine  (cytosol)
   Genes: serC [WP_004370550_1]

6. Phosphoserine phosphatase (L-serine) (PSP_L), EC 3.1.3.3
   H2O + O-Phospho-L-serine -> Phosphate + L-Serine  (cytosol)
   Genes: serB [WP_004370366_1]

7. Glycine hydroxymethyltransferase, reversible (GHMT2r), EC 2.1.2.1
   L-Serine + 5,6,7,8-Tetrahydrofolate <-> Glycine + H2O + 5,10-Methylenetetrahydrofolate  (cytosol)
   Genes: glyA [WP_004368322_1]

8. Glycine C-acetyltransferase (GLYAT), EC 2.3.1.37
   Acetyl-CoA + Glycine <-> L-2-Amino-3-oxobutanoate + CoA  (cytosol)
   Genes: kbl [WP_004369427_1] or spt [WP_004370613_1]

9. L-serine deaminase (SERD_L), EC 4.3.1.19
   L-Serine -> Ammonium + Pyruvate  (cytosol)
   Genes: HMPREF0663_RS09170 [WP_004370196_1]

Genes: HMPREF0663_RS01020, glyA, kbl, spt, HMPREF0663_RS09905, HMPREF0663_RS10665, serC, serB, HMPREF0663_RS09170